A KEGG organism pathway
Organism: Gordonia sp. X0973 (Prokaryotes > Bacteria > Actinomycetota > Gordonia)
Derived from the reference map by orthology, which does not show that the pathway is active here.
Only part of this genome's gene assignments is listed here.

[Reaction sequence 1 (genes listed for only part of it)]
Step 1: 5-Phospho-alpha-D-ribose 1-diphosphate <=> 1-(5-Phospho-D-ribosyl)-ATP. Reaction R01071.
Step 2: 1-(5-Phospho-D-ribosyl)-ATP => Phosphoribosyl-AMP. Reaction R04035.
Step 3: Phosphoribosyl-AMP => 5-(5-Phospho-D-ribosylaminoformimino)-1-(5-phosphoribosyl)-imidazole-4-carboxamide. Phosphoribosyl-AMP + H2O <=> 5-(5-Phospho-D-ribosylaminoformimino)-1-(5-phosphoribosyl)-imidazole-4-carboxamide (R04037, EC 3.5.4.19). Catalysed by phosphoribosyl-AMP cyclohydrolase: hisI (HUN08_10270).
Step 4: 5-(5-Phospho-D-ribosylaminoformimino)-1-(5-phosphoribosyl)-imidazole-4-carboxamide => N-(5'-Phospho-D-1'-ribulosylformimino)-5-amino-1-(5''-phospho-D-ribosyl)-4-imidazolecarboxamide. Reaction R04640.
Step 5: N-(5'-Phospho-D-1'-ribulosylformimino)-5-amino-1-(5''-phospho-D-ribosyl)-4-imidazolecarboxamide => D-erythro-1-(Imidazol-4-yl)glycerol 3-phosphate. N-(5'-Phospho-D-1'-ribulosylformimino)-5-amino-1-(5''-phospho-D-ribosyl)-4-imidazolecarboxamide + L-Glutamine <=> D-erythro-1-(Imidazol-4-yl)glycerol 3-phosphate + 1-(5'-Phosphoribosyl)-5-amino-4-imidazolecarboxamide + L-Glutamate (R04558, EC 4.3.2.10). Catalysed by imidazole glycerol-phosphate synthase subunit HisF: hisF (HUN08_10275); imidazole glycerol-phosphate synthase subunit HisH: hisH (HUN08_10295).
Step 6: D-erythro-1-(Imidazol-4-yl)glycerol 3-phosphate => 3-(Imidazol-4-yl)-2-oxopropyl phosphate. D-erythro-1-(Imidazol-4-yl)glycerol 3-phosphate <=> 3-(Imidazol-4-yl)-2-oxopropyl phosphate + H2O (R03457, EC 4.2.1.19). Catalysed by imidazoleglycerol-phosphate dehydratase: hisB (HUN08_10300).
Step 7: 3-(Imidazol-4-yl)-2-oxopropyl phosphate <=> L-Histidinol phosphate. L-Histidinol phosphate + 2-Oxoglutarate <=> 3-(Imidazol-4-yl)-2-oxopropyl phosphate + L-Glutamate (R03243, EC 2.6.1.9). Catalysed by histidinol-phosphate aminotransferase: hisC (HUN08_01090), HUN08_10940.
Step 8: L-Histidinol phosphate => L-Histidinol. L-Histidinol phosphate + H2O <=> L-Histidinol + Orthophosphate (R03013, EC 3.1.3.15). Catalysed by histidinol-phosphatase: hisN (HUN08_13130).
Step 9: L-Histidinol => L-Histidinal. L-Histidinol + NAD+ <=> L-Histidinal + NADH + H+ (R03012, EC 1.1.1.23). Catalysed by histidinol dehydrogenase: hisD (HUN08_10310).
Step 10: L-Histidinal => L-Histidine. L-Histidinal + H2O + NAD+ <=> L-Histidine + NADH + H+ (R01163, EC 1.1.1.23). Catalysed by histidinol dehydrogenase: hisD.

[Further reactions]
* Imidazole-4-acetaldehyde => Imidazole-4-acetate. Imidazole-4-acetaldehyde + NAD+ + H2O <=> Imidazole-4-acetate + NADH + H+ (R04065, EC 1.2.1.3). Catalysed by aldehyde dehydrogenase (NAD+): HUN08_14590.

This pathway is Histidine metabolism - Gordonia sp. X0973.
KEGG pathway goo00340
Class: Metabolism > Amino acid metabolism

[Modules complete in this genome]
* Histidine biosynthesis, PRPP => histidine (M00026)
